# Lipopolysaccharide biosynthesis - Acinetobacter sp. TTH0-4
KEGG pathway att00540
Organism: Acinetobacter sp. TTH0-4 (Prokaryotes > Bacteria > other Gammaproteobacteria > Acinetobacter)
The steps and any description are KEGG's general ones. This genome's genes are matched to them by orthology.
Only part of this genome's gene assignments is listed here.
Class: Metabolism > Glycan biosynthesis and metabolism

[KDO2-lipid A biosynthesis, Raetz pathway, LpxL-LpxM type (module M00060, partly present)]
1. UDP-N-acetyl-alpha-D-glucosamine => UDP-3-O-(3-hydroxytetradecanoyl)-N-acetylglucosamine. (3R)-3-Hydroxytetradecanoyl-[acyl-carrier protein] + UDP-N-acetyl-alpha-D-glucosamine <=> Acyl-carrier protein + UDP-3-O-(3-hydroxytetradecanoyl)-N-acetylglucosamine (R04567, EC 2.3.1.129). Catalysed by UDP-N-acetylglucosamine acyltransferase: AMQ28_13870.
2. UDP-3-O-(3-hydroxytetradecanoyl)-N-acetylglucosamine => UDP-3-O-(3-hydroxytetradecanoyl)-D-glucosamine. UDP-3-O-(3-hydroxytetradecanoyl)-N-acetylglucosamine + H2O <=> UDP-3-O-(3-hydroxytetradecanoyl)-D-glucosamine + Acetate (R04587, EC 3.5.1.108). Catalysed by UDP-3-O-[3-hydroxymyristoyl] N-acetylglucosamine deacetylase: AMQ28_08640.
3. UDP-3-O-(3-hydroxytetradecanoyl)-D-glucosamine => UDP-2,3-bis(3-hydroxytetradecanoyl)glucosamine. UDP-3-O-(3-hydroxytetradecanoyl)-D-glucosamine + (3R)-3-Hydroxytetradecanoyl-[acyl-carrier protein] <=> UDP-2,3-bis(3-hydroxytetradecanoyl)glucosamine + Acyl-carrier protein (R04550, EC 2.3.1.191). Catalysed by UDP-3-O-[3-hydroxymyristoyl] glucosamine N-acyltransferase: AMQ28_13860.
4. UDP-2,3-bis(3-hydroxytetradecanoyl)glucosamine => Lipid X. UDP-2,3-bis(3-hydroxytetradecanoyl)glucosamine + H2O <=> UMP + Lipid X (R04549, EC 3.6.1.54). Catalysed by UDP-2,3-diacylglucosamine hydrolase: AMQ28_13970.
5. UDP-2,3-bis(3-hydroxytetradecanoyl)glucosamine + Lipid X => Lipid A disaccharide. UDP-2,3-bis(3-hydroxytetradecanoyl)glucosamine + Lipid X <=> UDP + Lipid A disaccharide (R04606, EC 2.4.1.182). Catalysed by lipid-A-disaccharide synthase: AMQ28_00280.
6. Lipid A disaccharide => 2,3,2'3'-Tetrakis(3-hydroxytetradecanoyl)-D-glucosaminyl-1,6-beta-D-glucosamine 1,4'-bisphosphate. ATP + Lipid A disaccharide <=> ADP + 2,3,2'3'-Tetrakis(3-hydroxytetradecanoyl)-D-glucosaminyl-1,6-beta-D-glucosamine 1,4'-bisphosphate (R04657, EC 2.7.1.130). Catalysed by tetraacyldisaccharide 4'-kinase: AMQ28_01725.
7. 2,3,2'3'-Tetrakis(3-hydroxytetradecanoyl)-D-glucosaminyl-1,6-beta-D-glucosamine 1,4'-bisphosphate => 3-Deoxy-D-manno-octulosonyl-lipid IV(A). 2,3,2'3'-Tetrakis(3-hydroxytetradecanoyl)-D-glucosaminyl-1,6-beta-D-glucosamine 1,4'-bisphosphate + CMP-3-deoxy-D-manno-octulosonate <=> 3-Deoxy-D-manno-octulosonyl-lipid IV(A) + CMP (R04658, EC 2.4.99.12). Catalysed by 3-deoxy-D-manno-octulosonic-acid transferase: AMQ28_08715.
8. 3-Deoxy-D-manno-octulosonyl-lipid IV(A) => KDO2-lipid IVA. 3-Deoxy-D-manno-octulosonyl-lipid IV(A) + CMP-3-deoxy-D-manno-octulosonate <=> KDO2-lipid IVA + CMP (R05074, EC 2.4.99.13). Catalysed by 3-deoxy-D-manno-octulosonic-acid transferase: AMQ28_08715.
9. KDO2-lipid IVA => Lauroyl-KDO2-lipid IV(A). Dodecanoyl-[acyl-carrier protein] + KDO2-lipid IVA <=> Lauroyl-KDO2-lipid IV(A) + Acyl-carrier protein (R05146, EC 2.3.1.241). Catalysed by Kdo2-lipid IVA lauroyltransferase/acyltransferase: AMQ28_03220, AMQ28_06015, AMQ28_10965.
10. Lauroyl-KDO2-lipid IV(A) => KDO2-lipid A. Reaction R05075.

[Further reactions]
  1-Dephospho-KDO2-lipid A => 1-PEtN-KDO2-lipid A. Phosphatidylethanolamine + 1-Dephospho-KDO2-lipid A <=> Diacylglycerol + 1-PEtN-KDO2-lipid A (R12202, EC 2.7.8.43). Catalysed by lipid A ethanolaminephosphotransferase: AMQ28_11835.
  KDO2-lipid A => KDO2-lipid A 1-(2-aminoethyl diphosphate). Phosphatidylethanolamine + KDO2-lipid A <=> Diacylglycerol + KDO2-lipid A 1-(2-aminoethyl diphosphate) (R11555, EC 2.7.8.43). Catalysed by lipid A ethanolaminephosphotransferase: AMQ28_11835.
  KDO2-lipid A 1-(2-aminoethyl diphosphate) => KDO2-lipid A 1,4'-bis(2-aminoethyl diphosphate). Phosphatidylethanolamine + KDO2-lipid A 1-(2-aminoethyl diphosphate) <=> Diacylglycerol + KDO2-lipid A 1,4'-bis(2-aminoethyl diphosphate) (R11557, EC 2.7.8.43). Catalysed by lipid A ethanolaminephosphotransferase: AMQ28_11835.
  Octadecanoyl-[acyl-carrier protein] + H. pylori KDO2-lipid IVA <=> Stearoyl-KDO2-lipid IVA + Acyl-carrier protein (R12193, EC 2.3.1.-). Catalysed by Kdo2-lipid IVA lauroyltransferase/acyltransferase: AMQ28_03220, AMQ28_06015, AMQ28_10965.
  3-Deoxy-D-manno-octulosonyl-lipid IV(A) + CMP-3-deoxy-D-manno-octulosonate <=> Di[3-deoxy-D-manno-octulosonyl]-lipid IV(A) + CMP (R06285, EC 2.4.99.13). Catalysed by 3-deoxy-D-manno-octulosonic-acid transferase: AMQ28_08715.
